Folate biosynthesis in Maridesulfovibrio salexigens DSM 2638
Subsystem of KBase model GCF_000023445.1, a genome-scale metabolic model of Maridesulfovibrio salexigens DSM 2638. It holds 15 reactions and 14 genes.
The model file names no subsystems; reactions are grouped by the subsystem or pathway that their identifiers have in BiGG, VMH, KEGG or MetaCyc, so a group may be only a fragment of its pathway.

1. 5,6,7,8-tetrahydrobiopterin:NAD+ oxidoreductase (rxn01313_c0), EC 1.5.1.34, 1.6.99.7
   NADH + H+ + Dihydrobiopterin ⇌ NAD + Tetrahydrobiopterin  (cytosol)
   Genes: DESAL_RS06615

2. 5,6,7,8-tetrahydrobiopterin:NADP+ oxidoreductase (rxn01314_c0), EC 1.5.1.34
   NADPH + H+ + Dihydrobiopterin ⇌ NADP + Tetrahydrobiopterin  (cytosol)
   Genes: DESAL_RS06615

3. chorismate:L-glutamine aminotransferase (rxn01257_c0), EC 2.6.1.85
   L-Glutamine + Chorismate ⇌ L-Glutamate + ADC  (cytosol)
   Genes: DESAL_RS05515 or DESAL_RS15510 or DESAL_RS05520

4. 7,8-dihydropteroate:L-glutamate ligase (ADP-forming) (rxn01603_c0), EC 6.3.2.12, 6.3.2.17
   ATP + L-Glutamate + Dihydropteroate → ADP + Phosphate + H+ + Dihydrofolate  (cytosol)
   Genes: DESAL_RS11005

5. Tetrahydrofolate:L-glutamate gamma-ligase (ADP-forming) (rxn00689_c0), EC 6.3.2.17
   ATP + L-Glutamate + Tetrahydrofolate → ADP + Phosphate + H+ + THF-L-glutamate  (cytosol)
   Genes: DESAL_RS11005

6. 4-amino-4-deoxychorismate pyruvate-lyase (rxn03841_c0), EC 4.1.3.38
   ADC → Pyruvate + H+ + ABEE  (cytosol)
   Genes: DESAL_RS05525

7. 2-amino-4-hydroxy-6-hydroxymethyl-7,8-dihydropteridine-diphosphate:4-aminobenzoate 2-amino-4-hydroxydihydropteridine-6-methenyltransferase (rxn02201_c0), EC 2.5.1.15
   ABEE + 2-Amino-4-hydroxy-6-hydroxymethyl-7-8-dihydropteridinediphosphate → PPi + H+ + Dihydropteroate  (cytosol)
   Genes: DESAL_RS08985

8. 2-amino-4-hydroxy-6-hydroxymethyl-7,8-dihydropteridine:4-aminobenzoate 2-amino-4-hydroxydihydropteridine-6-methenyltransferase (rxn02200_c0), EC 2.5.1.15
   ABEE + 6-hydroxymethyl dihydropterin ⇌ H2O + Dihydropteroate  (cytosol)
   Genes: DESAL_RS08985

9. GTP 8,9-hydrolase (rxn00302_c0), EC 3.5.4.16
   H2O + GTP → Formamidopyrimidine nucleoside triphosphate  (cytosol)
   Genes: DESAL_RS15145

10. formamidopyrimidine nucleoside triphosphate amidohydrolase (rxn03419_c0), EC 3.5.4.16
   H2O + Formamidopyrimidine nucleoside triphosphate ⇌ Formate + H+ + 2,5-Diaminopyrimidine nucleoside triphosphate  (cytosol)
   Genes: DESAL_RS15145

11. 2,5-Diaminopyrimidine nucleoside triphosphate mutase (rxn03421_c0), EC 3.5.4.16
   2,5-Diaminopyrimidine nucleoside triphosphate ⇌ 2,5-Diamino-6-(5'-triphosphoryl-3',4'-trihydroxy-2'-oxopentyl)- amino-4-oxopyrimidine  (cytosol)
   Genes: DESAL_RS15145

12. 2-Amino-4-hydroxy-6-(erythro-1,2,3-trihydroxypropyl) dihydropteridine triphosphate hydrolase (rxn03174_c0), EC 3.5.4.16
   2,5-Diamino-6-(5'-triphosphoryl-3',4'-trihydroxy-2'-oxopentyl)- amino-4-oxopyrimidine → H2O + 7,8-Dihydroneopterin 3'-triphosphate  (cytosol)
   Genes: DESAL_RS15145

13. 2-Amino-4-hydroxy-6-(erythro-1,2,3-trihydroxypropyl) dihydropteridine triphosphate phosphohydrolase (alkaline optimum) (rxn03167_c0), EC 3.1.3.1
   3 H2O + 7,8-Dihydroneopterin 3'-triphosphate → 3 Phosphate + 3 H+ + Dihydroneopterin  (cytosol)
   Genes: DESAL_RS17275 and DESAL_RS03960 and DESAL_RS10300 and DESAL_RS19605 and DESAL_RS08715

14. 2-amino-4-hydroxy-6-(D-erythro-1,2,3-trihydroxypropyl)-7,8-dihydropteridine glycolaldehyde-lyase (rxn02504_c0), EC 4.1.2.25
   Dihydroneopterin → Glycolaldehyde + 6-hydroxymethyl dihydropterin  (cytosol)

15. ATP:2-amino-4-hydroxy-6-hydroxymethyl-7,8-dihydropteridine 6'-pyrophosphotransferase (rxn02503_c0), EC 2.7.6.3
   ATP + 6-hydroxymethyl dihydropterin ⇌ AMP + H+ + 2-Amino-4-hydroxy-6-hydroxymethyl-7-8-dihydropteridinediphosphate  (cytosol)
   Genes: DESAL_RS09790

Genes: DESAL_RS08985, DESAL_RS15145, DESAL_RS09790, DESAL_RS17275, DESAL_RS03960, DESAL_RS10300, DESAL_RS19605, DESAL_RS08715, DESAL_RS06615, DESAL_RS05525, DESAL_RS05515, DESAL_RS15510, DESAL_RS05520, DESAL_RS11005